One subsystem of blankName (SysBioChalmers/Yarrowia_Multifactor), a genome-scale metabolic model of Yarrowia lipolytica CLIB122: 17 reactions and 9 genes.

1. dihydroneopterin aldolase
   7,8-dihydroneopterin [mitochondrion] + 45.6848 prot_Q6CI15 [cytoplasm] -> 2-amino-6-(hydroxymethyl)-7,8-dihydropteridin-4-ol [mitochondrion] + glycolaldehyde [mitochondrion]
   Genes: YALI0A02541g

2. 2-amino-4-hydroxy-6-hydroxymethyldihydropteridine diphosphokinase
   2-amino-6-(hydroxymethyl)-7,8-dihydropteridin-4-ol [mitochondrion] + ATP [mitochondrion] + 25.9013 prot_Q6CI15 [cytoplasm] -> H+_p+1 [mitochondrion] + (2-amino-4-hydroxy-7,8-dihydropteridin-6-yl)methyl trihydrogen diphosphate [mitochondrion] + AMP [mitochondrion]
   Genes: YALI0A02541g

3. dihydrofolate reductase
   NADPH [mitochondrion] + H+_p+1 [mitochondrion] + dihydrofolic acid [mitochondrion] + 0.0270973 prot_Q6CC38 [cytoplasm] -> THF [mitochondrion] + NADP(+) [mitochondrion]
   Genes: YALI0C12771g

4. dihydropteroate synthase
   (2-amino-4-hydroxy-7,8-dihydropteridin-6-yl)methyl trihydrogen diphosphate [mitochondrion] + 4-aminobenzoate [mitochondrion] + 46.5695 prot_Q6CI15 [cytoplasm] -> diphosphate [mitochondrion] + 7,8-dihydropteroate [mitochondrion]
   Genes: YALI0A02541g

5. dihydropteroate synthase
   2-amino-6-(hydroxymethyl)-7,8-dihydropteridin-4-ol [mitochondrion] + 4-aminobenzoate [mitochondrion] + 25.9013 prot_Q6CI15 [cytoplasm] -> H2O [mitochondrion] + 7,8-dihydropteroate [mitochondrion]
   Genes: YALI0A02541g

6. dihydroneopterin monophosphate dephosphorylase
   H2O + 7,8-dihydroneopterin 3'-phosphate + 32.591 prot_Q6C3M9 -> 7,8-dihydroneopterin + phosphate  (cytoplasm)
   Genes: YALI0E33495g

7. GTP cyclohydrolase I
   GTP + H2O + 15.9574 prot_Q6CHC2 -> H+_p+1 + 7,8-dihydroneopterin 3'-triphosphate + formate  (cytoplasm)
   Genes: YALI0A10310g

8. tetrahydrofolate:L-glutamate gamma-ligase (ADP-forming) (reversible)
   H+_p+1 + ADP + phosphate + 5,6,7,8-tetrahydrofolyl-L-glutamic acid + 24.7618 prot_Q6CHD4 -> ATP + THF + L-glutamate  (cytoplasm)
   Genes: YALI0A10032g

9. tetrahydrofolate:L-glutamate gamma-ligase (ADP-forming)
   ATP + THF + L-glutamate + 92.7342 prot_Q6CHD4 -> H+_p+1 + ADP + phosphate + 5,6,7,8-tetrahydrofolyl-L-glutamic acid  (cytoplasm)
   Genes: YALI0A10032g

10. tetrahydrofolate:L-glutamate gamma-ligase (ADP-forming) (reversible)
   H+_p+1 + ADP + phosphate + 5,6,7,8-tetrahydrofolyl-L-glutamic acid + 4.77775 prot_Q6C4Q7 -> ATP + THF + L-glutamate  (cytoplasm)
   Genes: YALI0E24497g

11. tetrahydrofolate:L-glutamate gamma-ligase (ADP-forming)
   ATP + THF + L-glutamate + 6.55137 prot_Q6C4Q7 -> H+_p+1 + ADP + phosphate + 5,6,7,8-tetrahydrofolyl-L-glutamic acid  (cytoplasm)
   Genes: YALI0E24497g

12. dihydrofolate reductase
   H+_p+1 + NADPH + dihydrofolic acid + 0.0270973 prot_Q6CC38 -> NADP(+) + THF  (cytoplasm)
   Genes: YALI0C12771g

13. dihydrofolate synthase
   ATP + 7,8-dihydropteroate + L-glutamate + 138.312 prot_Q6CHD4 -> H+_p+1 + ADP + phosphate + dihydrofolic acid  (cytoplasm)
   Genes: YALI0A10032g

14. dihydrofolate synthase
   ATP + 7,8-dihydropteroate + L-glutamate + 6.55137 prot_Q6C4Q7 -> H+_p+1 + ADP + phosphate + dihydrofolic acid  (cytoplasm)
   Genes: YALI0E24497g

15. alkaline phosphatase (dihydroneopterin)
   7,8-dihydroneopterin 3'-triphosphate + 3 H2O + 111.124 prot_Q6C1F6 -> 2 H+_p+1 + 7,8-dihydroneopterin + 3 phosphate  (cytoplasm)
   Genes: YALI0F16709g

16. 4-amino-4-deoxychorismate synthase
   chorismate + L-glutamine + 3.0124 prot_Q6CHS7 -> 4-amino-4-deoxychorismate + L-glutamate  (cytoplasm)
   Genes: YALI0A05379g

17. 4-aminobenzoate synthase
   4-amino-4-deoxychorismate + 0.520875 prot_Q6C8W9 -> H+_p+1 + 4-aminobenzoate + pyruvate  (cytoplasm)
   Genes: YALI0D16269g

Genes: YALI0A10032g, YALI0E24497g, YALI0A02541g, YALI0F16709g, YALI0C12771g, YALI0E33495g, YALI0A10310g, YALI0A05379g, YALI0D16269g

Subsystem: Folate biosynthesis